A KEGG organism pathway
Organism: Brevibacterium linens BS258 (Prokaryotes > Bacteria > Actinomycetota > Brevibacterium)
Projected from a reference pathway through KEGG orthologs, so not all of it need apply to this organism.

Reaction sequence 1
1) ADP => dADP. dADP + Thioredoxin disulfide + H2O <=> Thioredoxin + ADP (R02017, EC 1.17.4.1). Catalysed by ribonucleoside-diphosphate reductase alpha chain: A2T55_12800; ribonucleoside-diphosphate reductase beta chain: A2T55_12795.
2) dADP <=> dATP. ATP + dADP <=> ADP + dATP (R01137, EC 2.7.4.6). Catalysed by nucleoside-diphosphate kinase: A2T55_08430.
3) New starting compound: GDP => dGDP. dGDP + Thioredoxin disulfide + H2O <=> GDP + Thioredoxin (R02019, EC 1.17.4.1). Catalysed by ribonucleoside-diphosphate reductase alpha chain: A2T55_12800; ribonucleoside-diphosphate reductase beta chain: A2T55_12795.
4) dGDP <=> dGTP. ATP + dGDP <=> ADP + dGTP (R01857, EC 2.7.4.6). Catalysed by nucleoside-diphosphate kinase: A2T55_08430.
5) New starting compound: CDP => dCDP. dCDP + Thioredoxin disulfide + H2O <=> Thioredoxin + CDP (R02024, EC 1.17.4.1). Catalysed by ribonucleoside-diphosphate reductase alpha chain: A2T55_12800; ribonucleoside-diphosphate reductase beta chain: A2T55_12795.
6) dCDP <=> dCTP. ATP + dCDP <=> ADP + dCTP (R02326, EC 2.7.4.6). Catalysed by nucleoside-diphosphate kinase: A2T55_08430.
7) New starting compound: UDP <=> dUDP. dUDP + Thioredoxin disulfide + H2O <=> Thioredoxin + UDP (R02018, EC 1.17.4.1). Catalysed by ribonucleoside-diphosphate reductase alpha chain: A2T55_12800; ribonucleoside-diphosphate reductase beta chain: A2T55_12795.
8) dUDP <=> dUTP. ATP + dUDP <=> ADP + dUTP (R02331, EC 2.7.4.6). Catalysed by nucleoside-diphosphate kinase: A2T55_08430.

Reaction sequence 2
1) UDP <=> dUDP. Reaction R02018 (A2T55_12800, A2T55_12795), as in step 7 of reaction sequence 1.
2) dUDP <=> dUTP. Reaction R02331 (A2T55_08430), as in step 8 of reaction sequence 1.
3) dUTP => dUMP. dUTP + H2O <=> dUMP + Diphosphate (R02100, EC 3.6.1.23). Catalysed by dUTP diphosphatase: A2T55_10490.
4) dUMP => dTMP. 5,10-Methylenetetrahydrofolate + dUMP + NADPH + H+ <=> Tetrahydrofolate + dTMP + NADP+ (R06613, EC 2.1.1.148). Catalysed by thymidylate synthase (FAD): A2T55_12160.
5) dTMP => dTDP. ATP + dTMP <=> ADP + dTDP (R02094, EC 2.7.4.9). Catalysed by dTMP kinase: A2T55_05060.
6) dTDP <=> dTTP. ATP + dTDP <=> ADP + dTTP (R02093, EC 2.7.4.6). Catalysed by nucleoside-diphosphate kinase: A2T55_08430.

Reaction sequence 3
1) IMP => Xanthosine 5'-phosphate. IMP + NAD+ + H2O <=> Xanthosine 5'-phosphate + NADH + H+ (R01130, EC 1.1.1.205). Catalysed by IMP dehydrogenase: A2T55_13370, A2T55_13500.
2) Xanthosine 5'-phosphate => GMP. ATP + Xanthosine 5'-phosphate + Ammonia <=> AMP + Diphosphate + GMP (R01230, EC 6.3.5.2). Catalysed by GMP synthase (glutamine-hydrolysing): A2T55_01110, guaA (A2T55_13355), A2T55_15075. Alternatively: ATP + Xanthosine 5'-phosphate + L-Glutamine + H2O <=> AMP + Diphosphate + GMP + L-Glutamate (R01231, EC 6.3.5.2). Catalysed by GMP synthase (glutamine-hydrolysing): A2T55_01110, guaA, A2T55_15075.
3) GMP <=> GDP. ATP + GMP <=> ADP + GDP (R00332, EC 2.7.4.8). Catalysed by guanylate kinase: A2T55_09895.
4) GDP <=> GTP. ATP + GDP <=> ADP + GTP (R00330, EC 2.7.4.6). Catalysed by nucleoside-diphosphate kinase: A2T55_08430.

Reaction sequence 4
1) UMP <=> UDP. ATP + UMP <=> ADP + UDP (R00158, EC 2.7.4.22). Catalysed by uridylate kinase: pyrH (A2T55_11815).
2) UDP <=> UTP. ATP + UDP <=> ADP + UTP (R00156, EC 2.7.4.6). Catalysed by nucleoside-diphosphate kinase: A2T55_08430.
3) UTP => CTP. ATP + UTP + Ammonia <=> ADP + Orthophosphate + CTP (R00571, EC 6.3.4.2). Catalysed by CTP synthase: A2T55_10900. Alternatively: ATP + UTP + L-Glutamine + H2O <=> ADP + Orthophosphate + CTP + L-Glutamate (R00573, EC 6.3.4.2). Catalysed by CTP synthase: A2T55_10900.
4) CTP <=> CDP. ATP + CDP <=> ADP + CTP (R00570, EC 2.7.4.6). Catalysed by nucleoside-diphosphate kinase: A2T55_08430.

Reaction sequence 5 (genes listed for only part of it)
1) AMP => IMP. Reaction R00181. No gene is listed for this step.
2) IMP => Inosine. IMP + H2O <=> Inosine + Orthophosphate (R01126, EC 3.1.3.5). Catalysed by 5'-nucleotidase: A2T55_13315; 5'-nucleotidase: A2T55_05150.
3) From the substrate of step 1: AMP => Adenosine. AMP + H2O <=> Adenosine + Orthophosphate (R00183, EC 3.1.3.5). Catalysed by 5'-nucleotidase: A2T55_13315; 5'-nucleotidase: A2T55_05150.
4) Adenosine => Inosine. Adenosine + H2O <=> Inosine + Ammonia (R01560, EC 3.5.4.4). Catalysed by adenosine deaminase: A2T55_12745; purine-nucleoside/S-methyl-5'-thioadenosine phosphorylase / adenosine deaminase: A2T55_10615.
5) Inosine <=> Hypoxanthine. Inosine + Orthophosphate <=> Hypoxanthine + alpha-D-Ribose 1-phosphate (R01863, EC 2.4.2.1). Catalysed by purine-nucleoside phosphorylase: A2T55_13015; purine-nucleoside/S-methyl-5'-thioadenosine phosphorylase / adenosine deaminase: A2T55_10615.
6) Hypoxanthine => Xanthine. Hypoxanthine + NAD+ + H2O <=> Xanthine + NADH + H+ (R01768, EC 1.17.1.4). Catalysed by xanthine dehydrogenase YagR molybdenum-binding subunit: A2T55_13960; xanthine dehydrogenase YagS FAD-binding subunit: A2T55_13955; xanthine dehydrogenase small subunit: A2T55_04425; xanthine dehydrogenase large subunit: A2T55_04430; xanthine dehydrogenase YagT iron-sulfur-binding subunit: A2T55_13950.
7) Xanthine => Urate. Xanthine + NAD+ + H2O <=> Urate + NADH + H+ (R02103, EC 1.17.1.4). Catalysed by xanthine dehydrogenase YagR molybdenum-binding subunit: A2T55_13960; xanthine dehydrogenase YagS FAD-binding subunit: A2T55_13955; xanthine dehydrogenase small subunit: A2T55_04425; xanthine dehydrogenase large subunit: A2T55_04430; xanthine dehydrogenase YagT iron-sulfur-binding subunit: A2T55_13950.

Reaction sequence 6
1) IMP => N6-(1,2-Dicarboxyethyl)-AMP. GTP + IMP + L-Aspartate <=> GDP + Orthophosphate + N6-(1,2-Dicarboxyethyl)-AMP (R01135, EC 6.3.4.4). Catalysed by adenylosuccinate synthase: A2T55_03385.
2) N6-(1,2-Dicarboxyethyl)-AMP => AMP. N6-(1,2-Dicarboxyethyl)-AMP <=> Fumarate + AMP (R01083, EC 4.3.2.2). Catalysed by adenylosuccinate lyase: A2T55_16995.
3) AMP <=> ADP. ATP + AMP <=> 2 ADP (R00127, EC 2.7.4.3). Catalysed by adenylate kinase: A2T55_06025.
4) ADP <=> ATP. ATP + NDP <=> ADP + Nucleoside triphosphate (R00331, EC 2.7.4.6). Catalysed by nucleoside-diphosphate kinase: A2T55_08430.

Reaction sequence 7
1) GMP => Guanosine. GMP + H2O <=> Guanosine + Orthophosphate (R01227, EC 3.1.3.5). Catalysed by 5'-nucleotidase: A2T55_13315; 5'-nucleotidase: A2T55_05150.
2) Guanosine <=> Guanine. Guanosine + Orthophosphate <=> Guanine + alpha-D-Ribose 1-phosphate (R02147, EC 2.4.2.1). Catalysed by purine-nucleoside phosphorylase: A2T55_13015; purine-nucleoside/S-methyl-5'-thioadenosine phosphorylase / adenosine deaminase: A2T55_10615.
3) Guanine => Xanthine. Guanine + H2O <=> Xanthine + Ammonia (R01676, EC 3.5.4.3). Catalysed by guanine deaminase: A2T55_04440.
4) Xanthine => Urate. Reaction R02103 (A2T55_13960, A2T55_13955, A2T55_04425, A2T55_04430, A2T55_13950), as in step 7 of reaction sequence 5.

Further reactions
- Adenine <=> AMP. AMP + Diphosphate <=> Adenine + 5-Phospho-alpha-D-ribose 1-diphosphate (R00190, EC 2.4.2.7). Catalysed by adenine phosphoribosyltransferase: A2T55_12260.
- Hypoxanthine => IMP. IMP + Diphosphate <=> Hypoxanthine + 5-Phospho-alpha-D-ribose 1-diphosphate (R01132, EC 2.4.2.8). Catalysed by hypoxanthine phosphoribosyltransferase: A2T55_05250.
- GMP => IMP. IMP + Ammonia + NADP+ <=> GMP + NADPH + H+ (R01134, EC 1.7.1.7). Catalysed by GMP reductase: A2T55_08095.
- dGTP => Deoxyguanosine. dGTP + H2O <=> Deoxyguanosine + Triphosphate (R01856, EC 3.1.5.1). Catalysed by dGTPase: A2T55_10295, A2T55_13740.
- dGMP => Deoxyguanosine. dGMP + H2O <=> Deoxyguanosine + Orthophosphate (R01968, EC 3.1.3.5). Catalysed by 5'-nucleotidase: A2T55_13315; 5'-nucleotidase: A2T55_05150.
- Deoxyguanosine <=> Guanine. Deoxyguanosine + Orthophosphate <=> Guanine + 2-Deoxy-D-ribose 1-phosphate (R01969, EC 2.4.2.1). Catalysed by purine-nucleoside phosphorylase: A2T55_13015.
- Guanine => GMP. GMP + Diphosphate <=> Guanine + 5-Phospho-alpha-D-ribose 1-diphosphate (R01229, EC 2.4.2.8). Catalysed by hypoxanthine phosphoribosyltransferase: A2T55_05250.
- dGMP <=> dGDP. ATP + dGMP <=> ADP + dGDP (R02090, EC 2.7.4.8). Catalysed by guanylate kinase: A2T55_09895.
- Uracil => UMP. UMP + Diphosphate <=> Uracil + 5-Phospho-alpha-D-ribose 1-diphosphate (R00966, EC 2.4.2.9). Catalysed by uracil phosphoribosyltransferase: A2T55_04400; pyrimidine operon attenuation protein / uracil phosphoribosyltransferase: A2T55_09935.
- UMP => Uridine. UMP + H2O <=> Uridine + Orthophosphate (R00963, EC 3.1.3.5). Catalysed by 5'-nucleotidase: A2T55_13315; 5'-nucleotidase: A2T55_05150.
- Uridine => UMP. ATP + Uridine <=> ADP + UMP (R00964, EC 2.7.1.48). Catalysed by uridine kinase: A2T55_04315.
- Uridine => UMP. GTP + Uridine <=> GDP + UMP (R00968, EC 2.7.1.48). Catalysed by uridine kinase: A2T55_04315.
- CMP => Cytidine. CMP + H2O <=> Cytidine + Orthophosphate (R00511, EC 3.1.3.5). Catalysed by 5'-nucleotidase: A2T55_13315; 5'-nucleotidase: A2T55_05150.
- Cytidine => CMP. ATP + Cytidine <=> ADP + CMP (R00513, EC 2.7.1.48). Catalysed by uridine kinase: A2T55_04315.
- CMP <=> CDP. ATP + CMP <=> ADP + CDP (R00512, EC 2.7.4.25). Catalysed by CMP/dCMP kinase: A2T55_10860.
- Cytidine => CMP. GTP + Cytidine <=> GDP + CMP (R00517, EC 2.7.1.48). Catalysed by uridine kinase: A2T55_04315.
- Cytidine => Uridine. Cytidine + H2O <=> Uridine + Ammonia (R01878, EC 3.5.4.5). Catalysed by cytidine deaminase: A2T55_13035.
- dUMP => dUDP. ATP + dUMP <=> ADP + dUDP (R02098, EC 2.7.4.9). Catalysed by dTMP kinase: A2T55_05060.
- dUMP => Deoxyuridine. dUMP + H2O <=> Deoxyuridine + Orthophosphate (R02102, EC 3.1.3.5). Catalysed by 5'-nucleotidase: A2T55_13315; 5'-nucleotidase: A2T55_05150.
- Deoxyuridine => dUMP. ATP + Deoxyuridine <=> ADP + dUMP (R02099, EC 2.7.1.21). Catalysed by thymidine kinase: A2T55_07505, A2T55_07790.
- dCMP => Deoxycytidine. dCMP + H2O <=> Deoxycytidine + Orthophosphate (R01664, EC 3.1.3.5). Catalysed by 5'-nucleotidase: A2T55_13315; 5'-nucleotidase: A2T55_05150.
- dCMP <=> dCDP. ATP + dCMP <=> ADP + dCDP (R01665, EC 2.7.4.25). Catalysed by CMP/dCMP kinase: A2T55_10860.
- Deoxycytidine => Deoxyuridine. Deoxycytidine + H2O <=> Deoxyuridine + Ammonia (R02485, EC 3.5.4.5). Catalysed by cytidine deaminase: A2T55_13035.
- dCTP => dUTP. dCTP + H2O <=> dUTP + Ammonia (R02325, EC 3.5.4.13). Catalysed by dCTP deaminase: A2T55_16885.
- dTMP => Thymidine. dTMP + H2O <=> Thymidine + Orthophosphate (R01569, EC 3.1.3.5). Catalysed by 5'-nucleotidase: A2T55_13315; 5'-nucleotidase: A2T55_05150.
- Thymidine => dTMP. ATP + Thymidine <=> ADP + dTMP (R01567, EC 2.7.1.21). Catalysed by thymidine kinase: A2T55_07505, A2T55_07790.
- Thymidine <=> Thymine. Thymidine + Orthophosphate <=> Thymine + 2-Deoxy-D-ribose 1-phosphate (R01570, EC 2.4.2.4). Catalysed by thymidine phosphorylase: A2T55_13030.
- dTTP => dTMP. dTTP + H2O <=> dTMP + Diphosphate (R11323, EC 3.6.1.-). Catalysed by nucleoside triphosphate pyrophosphatase: A2T55_07270.
- Inosine => Hypoxanthine. Inosine + H2O <=> Hypoxanthine + D-Ribose (R01770, EC 3.2.2.1). Catalysed by purine nucleosidase: A2T55_07455.
- Adenosine => Adenine. Adenosine + H2O <=> Adenine + D-Ribose (R01245, EC 3.2.2.1). Catalysed by purine nucleosidase: A2T55_07455.
- Adenosine <=> Adenine. Adenosine + Orthophosphate <=> Adenine + alpha-D-Ribose 1-phosphate (R01561, EC 2.4.2.1). Catalysed by purine-nucleoside phosphorylase: A2T55_13015; purine-nucleoside/S-methyl-5'-thioadenosine phosphorylase / adenosine deaminase: A2T55_10615.
- Xanthine => Xanthosine 5'-phosphate. Xanthosine 5'-phosphate + Diphosphate <=> Xanthine + 5-Phospho-alpha-D-ribose 1-diphosphate (R02142, EC 2.4.2.8). Catalysed by hypoxanthine phosphoribosyltransferase: A2T55_05250.
- Xanthosine 5'-phosphate => Xanthosine. Xanthosine 5'-phosphate + H2O <=> Xanthosine + Orthophosphate (R02719, EC 3.1.3.5). Catalysed by 5'-nucleotidase: A2T55_13315; 5'-nucleotidase: A2T55_05150.
- Xanthosine => Xanthine. Xanthosine + H2O <=> Xanthine + D-Ribose (R02143, EC 3.2.2.1). Catalysed by purine nucleosidase: A2T55_07455.
- Xanthosine <=> Xanthine. Xanthosine + Orthophosphate <=> Xanthine + alpha-D-Ribose 1-phosphate (R02297, EC 2.4.2.1). Catalysed by purine-nucleoside phosphorylase: A2T55_13015.
- UTP => UMP. UTP + H2O <=> UMP + Diphosphate (R00662, EC 3.6.1.-). Catalysed by nucleoside triphosphate pyrophosphatase: A2T55_07270.
- CTP => CMP. CTP + H2O <=> CMP + Diphosphate (R00515, EC 3.6.1.-). Catalysed by nucleoside triphosphate pyrophosphatase: A2T55_07270.
- Guanosine => Guanine. Guanosine + H2O <=> Guanine + D-Ribose (R01677, EC 3.2.2.1). Catalysed by purine nucleosidase: A2T55_07455.
- XTP => Xanthosine 5'-phosphate. XTP + H2O <=> Xanthosine 5'-phosphate + Diphosphate (R02720, EC 3.6.1.66). Catalysed by XTP/dITP diphosphohydrolase: A2T55_06245.
- dIDP <=> dITP. ATP + dIDP <=> ADP + dITP (R03530, EC 2.7.4.6). Catalysed by nucleoside-diphosphate kinase: A2T55_08430.
- dITP => 2'-Deoxyinosine 5'-phosphate. dITP + H2O <=> 2'-Deoxyinosine 5'-phosphate + Diphosphate (R03531, EC 3.6.1.66). Catalysed by XTP/dITP diphosphohydrolase: A2T55_06245.
- 2'-Deoxyinosine 5'-phosphate => Deoxyinosine. 2'-Deoxyinosine 5'-phosphate + H2O <=> Deoxyinosine + Orthophosphate (R12958, EC 3.1.3.5). Catalysed by 5'-nucleotidase: A2T55_13315; 5'-nucleotidase: A2T55_05150.
- Deoxyinosine <=> Hypoxanthine. Deoxyinosine + Orthophosphate <=> Hypoxanthine + 2-Deoxy-D-ribose 1-phosphate (R02748, EC 2.4.2.1). Catalysed by purine-nucleoside phosphorylase: A2T55_13015.
- IDP <=> ITP. ATP + IDP <=> ADP + ITP (R00722, EC 2.7.4.6). Catalysed by nucleoside-diphosphate kinase: A2T55_08430.
- dAMP <=> dADP. ATP + dAMP <=> ADP + dADP (R01547, EC 2.7.4.3). Catalysed by adenylate kinase: A2T55_06025.
- dAMP => Deoxyadenosine. dAMP + H2O <=> Deoxyadenosine + Orthophosphate (R02088, EC 3.1.3.5). Catalysed by 5'-nucleotidase: A2T55_13315; 5'-nucleotidase: A2T55_05150.
- Deoxyadenosine => Deoxyinosine. Deoxyadenosine + H2O <=> Deoxyinosine + Ammonia (R02556, EC 3.5.4.4). Catalysed by adenosine deaminase: A2T55_12745.
- Deoxyadenosine <=> Adenine. Deoxyadenosine + Orthophosphate <=> Adenine + 2-Deoxy-D-ribose 1-phosphate (R02557, EC 2.4.2.1). Catalysed by purine-nucleoside phosphorylase: A2T55_13015.

This pathway is Nucleotide metabolism - Brevibacterium linens BS258.
KEGG pathway bly01232
Class: Pathway map

Modules complete in this genome
- Adenine ribonucleotide biosynthesis, IMP => ADP,ATP (M00049)
- Guanine ribonucleotide biosynthesis, IMP => GDP,GTP (M00050)
- Pyrimidine ribonucleotide biosynthesis, UMP => UDP/UTP,CDP/CTP (M00052)
- Deoxyribonucleotide biosynthesis, ADP/GDP/CDP/UDP => dATP/dGTP/dCTP/dUTP (M00053)
- Pyrimidine deoxyribonucleotide biosynthesis, UDP => dTTP (M00938)
- Guanine ribonucleotide degradation, GMP => Urate (M00959)
- Adenine ribonucleotide degradation, AMP => Urate (M00958)
